One subsystem of 28035.9 (emmamglass/PATHGENN), a genome-scale metabolic model of Staphylococcus lugdunensis: 14 reactions and 14 genes.
The model file names no subsystems; reactions are grouped by the subsystem or pathway that their identifiers have in BiGG, VMH, KEGG or MetaCyc, so a group may be only a fragment of its pathway.
Gene identifiers with a prefix, such as lbl:LBL_1850, appear to be sequence matches in KEGG and can belong to other species.

1. Phsophatidyl-L-serine carboxy-lyase, EC 4.1.1.65
   ps_BS + H+ <-> Phosphatidylethanolamine + CO2  (cytosol)
   Genes: lbl:LBL_1850 or tts:Ththe16_1193

2. Phosphatidylethanolamine Ethanolaminephosphohydrolase, EC 3.1.4.3
   H2O + Phosphatidylethanolamine <-> Phosphoethanolamine + H+ + 1,2-Diacyl-sn-glycerol  (cytosol)
   Genes: sln:SLUG_00320

3. Phosphatidylglycerol cholinephosphohydrolase, EC 3.1.4.3
   Phosphatidylglycerol + H2O <-> H+ + Glycerol-3-phosphate + 1,2-Diacyl-sn-glycerol  (cytosol)
   Genes: sln:SLUG_00320

4. CTP:sn-glycerol-3-phosphate cytidylyltransferase, EC 2.7.7.39
   CTP + Glycerol-3-phosphate <-> PPi + CDPglycerol  (cytosol)
   Genes: slg:SLGD_02183

5. Geranylgeranyl Diphosphate:Sn-Glyceryl Phosphate Geranylgeranyltransferase, EC 2.5.1.41
   Geranylgeranyl diphosphate + Glycerol-3-phosphate -> sn-3-O-(Geranylgeranyl)glycerol 1-phosphate + PPi + H+  (cytosol)
   Genes: mez:Mtc_2486

6. 1.1.1.8-RXN, EC 1.1.1.94
   NAD + Glycerol-3-phosphate <-> NADH + H+ + Glycerone-phosphate  (cytosol)
   Genes: sln:SLUG_14310

7. Glycerol-3-Phosphate Dehydrogenase (Nad(P)+)-(Nadp), EC 1.1.1.94
   NADP + Glycerol-3-phosphate <-> NADPH + H+ + Glycerone-phosphate  (cytosol)
   Genes: sln:SLUG_14310

8. RXN-6841, EC 1.1.5.3, 1.1.99.5
   FAD + Glycerol-3-phosphate <-> Glycerone-phosphate + FADH2  (cytosol)
   Genes: slg:SLGD_01591

9. CDPdiacylglycerol:sn-glycerol-3-phosphate 3-phosphatidyltransferase, EC 2.7.8.5
   Glycerol-3-phosphate + CDP-diacylglycerol <-> CMP + H+ + Phosphatidylglycerophosphate  (cytosol)
   Genes: slg:SLGD_01611

10. Phosphatidylglycerophosphate phosphohydrolase, EC 3.1.3.27
   Phosphatidylglycerophosphate + H2O <-> Phosphate + Phosphatidylglycerol  (cytosol)
   Genes: pit:PIN17_A0288

11. cardiolipin synthase, EC 2.7.8.-
   2 Phosphatidylglycerol <-> Glycerol + Cardiolipin  (cytosol)
   Genes: slg:SLGD_01580 or slg:SLGD_00934

12. Glycerophosphodiester phosphodiesterase (Glycerophosphoethanolamine), EC 3.1.4.2, 3.1.4.46
   Glycerophosphoethanolamine + H2O -> Aminoethanol + H+ + Glycerol-3-phosphate  (cytosol)
   Genes: slg:SLGD_01753 or slg:SLGD_01210

13. Sn-Glycero-3-Phosphocholine Glycerophosphohydrolase, EC 3.1.4.2, 3.1.4.46
   Glycerophosphocholine + H2O -> Choline + H+ + Glycerol-3-phosphate  (cytosol)
   Genes: slg:SLGD_01753 or slg:SLGD_01210

14. CTP:phosphatidate cytidyltransferase, EC 2.7.7.41
   CTP + 1,2-diacyl-sn-glycerol 3-phosphate <-> CDP-diacylglycerol + PPi  (cytosol)
   Genes: sln:SLUG_16360

Genes: slg:SLGD_02183, slg:SLGD_01580, slg:SLGD_00934, pit:PIN17_A0288, mez:Mtc_2486, lbl:LBL_1850, tts:Ththe16_1193, sln:SLUG_00320, slg:SLGD_01753, slg:SLGD_01210, sln:SLUG_16360, sln:SLUG_14310, slg:SLGD_01591, slg:SLGD_01611

Subsystem: Glycerophospholipid metabolism